Cardiolipin Biosynthesis CL(13:0/14:0/16:0/a-25:0) (SMP0225556)

Organism: Homo sapiens
Category: Metabolite Pathway / Metabolic

Summary:
Cardiolipin (CL) is an important component of the inner mitochondrial membrane where it constitutes about 20% of the total lipid composition. It is essential for the optimal function of numerous enzymes that are involved in mitochondrial energy metabolism (Wikipedia). Cardiolipin biosynthesis occurs mainly in the mitochondria, but there also exists an alternative synthesis route for CDP-diacylglycerol that takes place in the endoplasmic reticulum. This second route may supplement this pathway. All membrane-localized enzymes are coloured dark green in the image. First, dihydroxyacetone phosphate (or glycerone phosphate) from glycolysis is used by the cytosolic enzyme glycerol-3-phosphate dehydrogenase [NAD(+)] to synthesize sn-glycerol 3-phosphate. Second, the mitochondrial outer membrane enzyme glycerol-3-phosphate acyltransferase esterifies an acyl-group to the sn-1 position of sn-glycerol 3-phosphate to form 1-acyl-sn-glycerol 3-phosphate (lysophosphatidic acid or LPA). Third, the enzyme 1-acyl-sn-glycerol-3-phosphate acyltransferase converts LPA into phosphatidic acid (PA or 1,2-diacyl-sn-glycerol 3-phosphate) by esterifying an acyl-group to the sn-2 position of the glycerol backbone. PA is then transferred to the inner mitochondrial membrane to continue cardiolipin synthesis. Fourth, magnesium-dependent phosphatidate cytidylyltransferase catalyzes the conversion of PA into CDP-diacylglycerol. Fifth, CDP-diacylglycerol--glycerol-3-phosphate 3-phosphatidyltransferase synthesizes phosphatidylglycerophosphate (PGP). Sixth, phosphatidylglycerophosphatase and protein-tyrosine phosphatase dephosphorylates PGP to form phosphatidylglycerol (PG). Last, cardiolipin synthase catalyzes the synthesis of cardiolipin by transferring a phosphatidyl group from a second CDP-diacylglycerol to PG. It requires a divalent metal cation cofactor.

References:
PMID 16678169, PMID 21173190, PMID 22409430, PMID 18238778, PMID 16460752, PMID 24549054, PMID 7772607, PMID 14702039, PMID 17974005